AGORA2 Streptococcus pneumoniae GA47461: Thiamine metabolism
Organism: Streptococcus pneumoniae GA47461
9 reactions and 12 genes.

1. tRNA uracil 4-sulfurtransferase
   Adenylyl-[ThiS protein] + S-sulfanylcysteine-[IscS protein] + NADPH <-> AMP + HS-[IscS protein] + NADP+ + Thiocarboxy-[ThiS protein]  (cytosol)
   Genes: 760838.3.827_15.peg

2. thiazole phosphate synthesis
   ATP + L-cysteine + 1-deoxy-D-xylulose 5-phosphate + L-tyrosine -> 4-Hydroxy-benzyl alcohol + 4-Methyl-5-(2-phosphoethyl)-thiazole + L-alanine + AMP + CO2 + H2O + H+ + Diphosphate  (cytosol)
   Genes: unknown gene and CN57_RS07910 and unknown genes

3. thiamine-phosphate diphosphorylase, EC 2.5.1.3
   2-Methyl-4-amino-5-hydroxymethylpyrimidine diphosphate + 4-Methyl-5-(2-phosphoethyl)-thiazole + H+ -> Diphosphate + Thiamin monophosphate  (cytosol)
   Genes: CN57_RS06145 or CN57_RS06180

4. Thiamine-phosphate diphosphorylase
   2-Methyl-4-amino-5-hydroxymethylpyrimidine diphosphate + 4-Methyl-5-[2-(phosphonooxy)ethyl]-1,3-thiazole-2-carboxylate + 2 H+ <-> CO2 + Diphosphate + Thiamin monophosphate  (cytosol)
   Genes: 760838.3.644_5.peg or 760838.3.651_5.peg

5. Thiamin Pyrophosphokinase (Ec 2.7.6.2)
   ATP + Thiamin -> AMP + H+ + Thiamine diphosphate  (cytosol)
   Genes: CN57_RS11840

6. thiaminase, EC 3.5.99.2
   H2O + Thiamin -> 4-Amino-5-hydroxymethyl-2-methylpyrimidine + 4-Methyl-5-(2-hydroxyethyl)-thiazole + H+  (cytosol)
   Genes: CN57_RS06165

7. hydroxymethylpyrimidine kinase (ATP), EC 2.7.1.49
   4-Amino-5-hydroxymethyl-2-methylpyrimidine + ATP -> 4-Amino-2-methyl-5-phosphomethylpyrimidine + ADP + H+  (cytosol)
   Genes: CN57_RS06185

8. phosphomethylpyrimidine kinase, EC 2.7.4.7
   4-Amino-2-methyl-5-phosphomethylpyrimidine + ATP -> 2-Methyl-4-amino-5-hydroxymethylpyrimidine diphosphate + ADP  (cytosol)
   Genes: 760838.3.652_18.peg

9. hydroxyethylthiazole kinase, EC 2.7.1.50
   4-Methyl-5-(2-hydroxyethyl)-thiazole + ATP -> 4-Methyl-5-(2-phosphoethyl)-thiazole + ADP + H+  (cytosol)
   Genes: CN57_RS06140 or CN57_RS06175

Genes: CN57_RS06140, CN57_RS06175, CN57_RS06185, 760838.3.652_18.peg, 760838.3.827_15.peg, CN57_RS07910, CN57_RS11840, CN57_RS06165, CN57_RS06145, CN57_RS06180, 760838.3.644_5.peg, 760838.3.651_5.peg